LR_RA_Cellulose (itsamit/BovineGut): Pentose phosphate pathway
Organism: an organism or community that the file does not name
18 reactions and 24 genes.
The model file names no subsystems; reactions are grouped by the subsystem or pathway that their identifiers have in BiGG, VMH, KEGG or MetaCyc, so a group may be only a fragment of its pathway.

- 2-Keto-3-deoxy-6-phosphogluconate <-> Pyruvate + Glyceraldehyde3-phosphate in the c0ra. 2 dehydro 3 deoxy D gluconate 6 phosphate D glyceraldehyde 3 phosphate lyase (EC 4.1.2.-, 4.1.2.14), encoded by (fig|6666666.1104744.peg.206 or fig|6666666.1104744.peg.2355) and (fig|6666666.1104744.peg.206 or fig|6666666.1104744.peg.2355).
- Glyceraldehyde3-phosphate + Sedoheptulose7-phosphate -> D-fructose-6-phosphate + D-Erythrose4-phosphate in the c0ra. sedoheptulose 7 phosphate D glyceraldehyde 3 phosphate glyceronetransferase (EC 2.2.1.2), encoded by fig|6666666.1104744.peg.1749. Closed in the default model.
- Glyceraldehyde3-phosphate + Sedoheptulose7-phosphate <-> ribose-5-phosphate + D-Xylulose5-phosphate in the c0ra. Sedoheptulose 7 phosphate D glyceraldehyde 3 phosphate glycolaldehyde transferase (EC 2.2.1.1), encoded by fig|6666666.1104744.peg.2145 or fig|6666666.1104744.peg.2146.
- ATP + ribose-5-phosphate <-> AMP + H+ + PRPP in the c0ra. ATP D ribose 5 phosphate diphosphotransferase (EC 2.7.6.1), encoded by fig|6666666.1104744.peg.1936 or fig|6666666.1104744.peg.2849.
- D-Ribulose5-phosphate <-> D-Xylulose5-phosphate in the c0ra. D-Ribulose-5-phosphate 3-epimerase (EC 5.1.3.1), encoded by fig|6666666.1104744.peg.3192 or fig|6666666.1104744.peg.436 or fig|6666666.1104744.peg.4167.
- ATP + Glycerate <-> ADP + H+ + 2-Phospho-D-glycerate in the c0ra. ATP R glycerate 2 phosphotransferase (EC 2.7.1.-, 2.7.1.165, 2.7.1.31), encoded by fig|6666666.1104744.peg.3453.
- GLCN + ATP <-> 6-Phospho-D-gluconate + ADP + H+ in the c0ra. ATP:D-Gluconate 6-phosphotransferase (EC 2.7.1.12), encoded by fig|6666666.1104744.peg.1377 or fig|6666666.1104744.peg.1377.
- ATP + D-Ribose <-> ADP + H+ + ribose-5-phosphate in the c0lr. ATP:D-ribose 5-phosphotransferase (EC 2.7.1.15), encoded by fig|6666666.1104740.peg.924.
- ATP + ribose-5-phosphate <-> AMP + H+ + PRPP in the c0lr. ATP D ribose 5 phosphate diphosphotransferase (EC 2.7.6.1), encoded by fig|6666666.1104740.peg.1882 or fig|6666666.1104740.peg.2124.
- Glyceraldehyde3-phosphate + Sedoheptulose7-phosphate <-> ribose-5-phosphate + D-Xylulose5-phosphate in the c0lr. Sedoheptulose 7 phosphate D glyceraldehyde 3 phosphate glycolaldehyde transferase (EC 2.2.1.1), encoded by fig|6666666.1104740.peg.1201.
- Ribose 1-phosphate <-> ribose-5-phosphate in the c0lr. D-Ribose 1,5-phosphomutase (EC 5.4.2.2, 5.4.2.7), encoded by fig|6666666.1104740.peg.331.
- D-Ribulose5-phosphate <-> D-Xylulose5-phosphate in the c0lr. D-Ribulose-5-phosphate 3-epimerase (EC 5.1.3.1), encoded by fig|6666666.1104740.peg.890 or fig|6666666.1104740.peg.1665.
- Phosphate + D-Xylulose5-phosphate -> H2O + Glyceraldehyde3-phosphate + Acetylphosphate in the c0lr. D Xylulose 5 phosphate D glyceraldehyde 3 phosphate lyase adding phosphate acetyl phosphate forming (EC 4.1.2.22, 4.1.2.9), encoded by fig|6666666.1104740.peg.1553.
- ATP + Glycerate <-> ADP + H+ + 2-Phospho-D-glycerate in the c0lr. ATP R glycerate 2 phosphotransferase (EC 2.7.1.-, 2.7.1.165, 2.7.1.31), encoded by fig|6666666.1104740.peg.552.
- deoxyribose-5-phosphate + ADP + H+ <-> Thyminose + ATP in the c0lr. Deoxyribokinase (EC 2.7.1.15), encoded by fig|6666666.1104740.peg.924.
- NADP + beta-D-Glucose 6-phosphate <-> NADPH + H+ + 6-phospho-D-glucono-1-5-lactone in the c0lr. beta-D-Glucose-6-phosphate:NADP+ 1-oxoreductase (EC 1.1.1.49), encoded by fig|6666666.1104740.peg.1452.
- 6-phospho-D-glucono-1-5-lactone + H2O -> H+ + 6-Phospho-D-gluconate in the c0lr. 6-Phospho-D-glucono-1,5-lactone lactonohydrolase (EC 3.1.1.31), encoded by fig|6666666.1104740.peg.1863.
- NADP + 6-Phospho-D-gluconate -> NADPH + CO2 + D-Ribulose5-phosphate in the c0lr. 6-Phospho-D-gluconate:NADP+ 2-oxidoreductase (decarboxylating) (EC 1.1.1.351, 1.1.1.44), encoded by fig|6666666.1104740.peg.2214.